AGORA2 Lactobacillus iners SPIN 2503V10 D: Galactose metabolism
Organism: Lactobacillus iners SPIN 2503V10 D
8 reactions and 8 genes.
Reactions are grouped by the subsystem they have in other AGORA2 strains.

1. 2-dehydro-3-deoxy-6-phosphogalactonate aldolase (DDPGALA), EC 4.1.2.21
   2-Dehydro-3-deoxy-D-galactonate 6-phosphate <-> Glyceraldehyde 3-phosphate + Pyruvate  (cytoplasm)
   Genes: HMPREF9215_RS02635 or folB

2. galactose-6-phosphate isomerase (GAL6PI), EC 5.3.1.26
   6-Phospho-D-galactose <-> D-Tagatose 6-phosphate  (cytoplasm)
   Genes: HMPREF9215_RS05370 or HMPREF9215_RS05365

3. b-galactosidase (LACZ), EC 3.2.1.23
   H2O + Lactose -> D-Galactose + D-glucose  (cytoplasm)

4. Galactokinase (GALK), EC 2.7.1.6
   ATP + D-Galactose -> ADP + D-galactopyranose 1-phosphate + H+  (cytoplasm)

5. UDPglucose-Hexose-1-Phosphate Uridylyltransferase (UGLT), EC 2.7.7.12
   D-galactopyranose 1-phosphate + UDPglucose <-> D-Glucose 1-phosphate + UDP-D-galactose(2-)  (cytoplasm)

6. UTP-Glucose-1-Phosphate Uridylyltransferase (GALU), EC 2.7.7.9
   D-Glucose 1-phosphate + H+ + UTP <-> Diphosphate + UDPglucose  (cytoplasm)
   Genes: WP_006734526.1 or HMPREF9215_RS06245

7. UDPglucose 4-Epimerase (UDPG4E), EC 5.1.3.2
   UDPglucose <-> UDP-D-galactose(2-)  (cytoplasm)
   Genes: HMPREF9215_RS01140

8. 1,4-Lactone hydroxyacylhydrolase (LHAH)
   1,4-Lactone + H2O <-> 4-Hydroxyacid + H+  (cytoplasm)
   Genes: WP_006734242.1